A KEGG organism pathway
Organism: Enterobacter adelaidei (Prokaryotes > Bacteria > Enterobacteria > Enterobacter)
Genes are placed on KEGG's reference pathway by orthology. The organism may not use every step.
Only part of this genome's gene assignments is listed here. (part 2 of 2)

Further reactions
- Pyruvate + Succinate semialdehyde <=> 2,4-Dihydroxyhept-2-enedioate. Succinate semialdehyde + Pyruvate <=> 2,4-Dihydroxyhept-2-enedioate (R01647, EC 4.1.2.52). Catalysed by 4-hydroxy-2-oxoheptanedioate aldolase: hpaI (AAHF05_02830).
- Succinate semialdehyde <=> Succinate. Succinate semialdehyde + NAD+ + H2O <=> Succinate + NADH + H+ (R00713, EC 1.2.1.16, 1.2.1.24). Catalysed by succinate-semialdehyde dehydrogenase / glutarate-semialdehyde dehydrogenase: AAHF05_02775, AAHF05_20195; succinate-semialdehyde dehydrogenase: sad (AAHF05_10980).
- Succinate semialdehyde <=> Succinate. Succinate semialdehyde + NADP+ + H2O <=> Succinate + NADPH + H+ (R00714, EC 1.2.1.16, 1.2.1.79). Catalysed by succinate-semialdehyde dehydrogenase / glutarate-semialdehyde dehydrogenase: AAHF05_02775, AAHF05_20195; succinate-semialdehyde dehydrogenase: sad.
- (S)-3-Hydroxybutanoyl-CoA <=> Acetoacetyl-CoA. (S)-3-Hydroxybutanoyl-CoA + NADP+ <=> Acetoacetyl-CoA + NADPH + H+ (R01976, EC 1.1.1.157). Catalysed by 3-hydroxybutyryl-CoA dehydrogenase: paaH.
- L-Glutamate <=> L-Glutamine. 2 L-Glutamate + NADP+ <=> L-Glutamine + 2-Oxoglutarate + NADPH + H+ (R00114, EC 1.4.1.13). Catalysed by glutamate synthase (NADPH) large chain: gltB; glutamate synthase (NADPH) small chain: gltD.
- 2-Oxoglutarate <=> Succinyl-CoA. 2-Oxoglutarate + CoA + NAD+ <=> Succinyl-CoA + CO2 + NADH + H+ (R08549, EC 1.2.1.105). Catalysed by 2-oxoglutarate dehydrogenase E1 component: sucA (AAHF05_06160); dihydrolipoyl dehydrogenase: lpdA; 2-oxoglutarate dehydrogenase E2 component (dihydrolipoamide succinyltransferase): odhB (AAHF05_06165).
- 4-Aminobutanoate <=> Succinate semialdehyde. 4-Aminobutanoate + 2-Oxoglutarate <=> Succinate semialdehyde + L-Glutamate (R01648, EC 2.6.1.19). Catalysed by 4-aminobutyrate aminotransferase: AAHF05_01390.
- L-Glutamate <=> L-Glutamyl-tRNA(Glu). tRNA(Glu) + L-Glutamate + ATP <=> L-Glutamyl-tRNA(Glu) + Diphosphate + AMP (R05578, EC 6.1.1.17). Catalysed by glutamyl-tRNA synthetase: gltX (AAHF05_16115).
- L-Glutamyl-tRNA(Glu) <=> (S)-4-Amino-5-oxopentanoate. L-Glutamyl-tRNA(Glu) + NADPH + H+ <=> (S)-4-Amino-5-oxopentanoate + tRNA(Glu) + NADP+ (R04109, EC 1.2.1.70). Catalysed by glutamyl-tRNA reductase: hemA (AAHF05_12520).
- (S)-4-Amino-5-oxopentanoate <=> 5-Aminolevulinate. 5-Aminolevulinate <=> (S)-4-Amino-5-oxopentanoate (R02272, EC 5.4.3.8). Catalysed by glutamate-1-semialdehyde 2,1-aminomutase: hemL (AAHF05_03910).
- 5-Aminolevulinate <=> Porphobilinogen. 2 5-Aminolevulinate <=> Porphobilinogen + 2 H2O (R00036, EC 4.2.1.24). Catalysed by porphobilinogen synthase: hemB (AAHF05_04500).
- Porphobilinogen <=> Hydroxymethylbilane. 4 Porphobilinogen + H2O <=> Hydroxymethylbilane + 4 Ammonia (R00084, EC 2.5.1.61). Catalysed by hydroxymethylbilane synthase: hemC (AAHF05_21520).
- Hydroxymethylbilane <=> Uroporphyrinogen III. Hydroxymethylbilane <=> Uroporphyrinogen III + H2O (R03165, EC 4.2.1.75). Catalysed by uroporphyrinogen-III synthase: hemD (AAHF05_21525).
- Uroporphyrinogen III <=> Precorrin 2. 2 S-Adenosyl-L-methionine + Uroporphyrinogen III <=> 2 S-Adenosyl-L-homocysteine + Precorrin 2 (R03194, EC 2.1.1.107). Catalysed by uroporphyrin-III C-methyltransferase / precorrin-2 dehydrogenase / sirohydrochlorin ferrochelatase: cysG (AAHF05_18000), cysG (AAHF05_20775); uroporphyrin-III C-methyltransferase: cobA (AAHF05_07675); uroporphyrin-III C-methyltransferase: hemX (AAHF05_21530).
- Precorrin 2 <=> Sirohydrochlorin. Precorrin 2 + NAD+ <=> Sirohydrochlorin + NADH + H+ (R03947, EC 1.3.1.76). Catalysed by uroporphyrin-III C-methyltransferase / precorrin-2 dehydrogenase / sirohydrochlorin ferrochelatase: cysG.
- Isocitrate <=> Glyoxylate. Isocitrate <=> Succinate + Glyoxylate (R00479, EC 4.1.3.1). Catalysed by isocitrate/methylisocitrate lyase: aceA.
- 3-Phospho-D-glycerate <=> 3-Phosphonooxypyruvate. 3-Phospho-D-glycerate + NAD+ <=> 3-Phosphonooxypyruvate + NADH + H+ (R01513, EC 1.1.1.95). Catalysed by D-3-phosphoglycerate dehydrogenase / 2-oxoglutarate reductase: serA (AAHF05_18555).
- Glycerone phosphate <=> Methylglyoxal. Glycerone phosphate <=> Methylglyoxal + Orthophosphate (R01016, EC 4.2.3.3). Catalysed by methylglyoxal synthase: mgsA (AAHF05_07510).
- D-Ribose 5-phosphate <=> 5-Phospho-alpha-D-ribose 1-diphosphate. ATP + D-Ribose 5-phosphate <=> AMP + 5-Phospho-alpha-D-ribose 1-diphosphate (R01049, EC 2.7.6.1). Catalysed by ribose-phosphate pyrophosphokinase: prs (AAHF05_12535).
- L-Lysine <=> N6-Hydroxy-L-lysine. L-Lysine + Oxygen + NADPH + H+ <=> N6-Hydroxy-L-lysine + NADP+ + H2O (R00448, EC 1.14.13.59). Catalysed by lysine N6-hydroxylase: AAHF05_13905.
- N6-Hydroxy-L-lysine <=> N6-Acetyl-N6-hydroxy-L-lysine. Acetyl-CoA + N6-Hydroxy-L-lysine <=> CoA + N6-Acetyl-N6-hydroxy-L-lysine (R03168, EC 2.3.1.102). Catalysed by acetyl CoA:N6-hydroxylysine acetyl transferase: AAHF05_13895.
- N6-Acetyl-N6-hydroxy-L-lysine <=> N2-Citryl-N6-acetyl-N6-hydroxy-L-lysine. Citrate + N6-Acetyl-N6-hydroxy-L-lysine + ATP <=> N2-Citryl-N6-acetyl-N6-hydroxy-L-lysine + AMP + Diphosphate (R10090, EC 6.3.2.38). Catalysed by N2-citryl-N6-acetyl-N6-hydroxylysine synthase: AAHF05_13890.
- N2-Citryl-N6-acetyl-N6-hydroxy-L-lysine <=> Aerobactin. N2-Citryl-N6-acetyl-N6-hydroxy-L-lysine + N6-Acetyl-N6-hydroxy-L-lysine + ATP <=> Aerobactin + AMP + Diphosphate (R10091, EC 6.3.2.39). Catalysed by aerobactin synthase: iucC (AAHF05_13900).
- L-Serine <=> O-Acetyl-L-serine. L-Serine + Acetyl-CoA <=> O-Acetyl-L-serine + CoA (R00586, EC 2.3.1.30). Catalysed by serine O-acetyltransferase: cysE (AAHF05_00680).
- Hydrogen sulfide + O-Acetyl-L-serine <=> Acetate + L-Cysteine. O-Acetyl-L-serine + Hydrogen sulfide <=> L-Cysteine + Acetate (R00897, EC 2.5.1.47). Catalysed by cysteine synthase: cysK (AAHF05_16190).
- L-Serine <=> 5,10-Methylenetetrahydromethanopterin. L-Serine + 5,6,7,8-Tetrahydromethanopterin <=> 5,10-Methylenetetrahydromethanopterin + Glycine + H2O (R09099, EC 2.1.2.1). Catalysed by glycine hydroxymethyltransferase: glyA.
- 2-Phospho-D-glycerate <=> 3-Phospho-D-glycerate (R01518, EC 5.4.2.11, 5.4.2.12). Catalysed by 2,3-bisphosphoglycerate-dependent phosphoglycerate mutase: gpmA (AAHF05_06320); 2,3-bisphosphoglycerate-independent phosphoglycerate mutase: gpmM (AAHF05_00655); 2,3-bisphosphoglycerate-dependent phosphoglycerate mutase: gpmB (AAHF05_03145).
- alpha-D-Glucose 6-phosphate <=> beta-D-Fructose 6-phosphate (R02740, EC 5.3.1.9). Catalysed by glucose-6-phosphate isomerase: pgi; glucose-6-phosphate isomerase, archaeal: AAHF05_03300, AAHF05_03305.
- 4-Hydroxybenzoate <=> Phenol. 4-Hydroxybenzoate <=> Phenol + CO2 (R01238, EC 4.1.1.61). Catalysed by vanillate/4-hydroxybenzoate decarboxylase subunit C: AAHF05_17910; flavin prenyltransferase: AAHF05_15470, AAHF05_17915; vanillate/4-hydroxybenzoate decarboxylase subunit D: AAHF05_17905.
- Formate <=> CO2. Formate + NAD+ <=> H+ + CO2 + NADH (R00519, EC 1.17.1.9). Catalysed by formate dehydrogenase major subunit: fdnG (AAHF05_22075); formate dehydrogenase iron-sulfur subunit: fdxH (AAHF05_22080); formate dehydrogenase subunit gamma: fdoI (AAHF05_22085).
- S-(Hydroxymethyl)glutathione <=> S-Formylglutathione. S-(Hydroxymethyl)glutathione + NAD+ <=> S-Formylglutathione + NADH + H+ (R06983, EC 1.1.1.284). Catalysed by S-(hydroxymethyl)glutathione dehydrogenase / alcohol dehydrogenase: AAHF05_10725, AAHF05_23085.
- S-Formylglutathione <=> Formate. S-Formylglutathione + H2O <=> Formate + Glutathione (R00527, EC 3.1.2.12). Catalysed by S-formylglutathione hydrolase: fghA (AAHF05_14925).
- D-Gluconic acid <=> 6-Phospho-D-gluconate. ATP + D-Gluconic acid <=> ADP + 6-Phospho-D-gluconate (R01737, EC 2.7.1.12). Catalysed by gluconokinase: gntK (AAHF05_01485).
- D-Gluconic acid <=> 2-Keto-D-gluconic acid. D-Gluconic acid + NADP+ <=> 2-Keto-D-gluconic acid + NADPH + H+ (R01739, EC 1.1.1.215). Catalysed by glyoxylate/hydroxypyruvate/2-ketogluconate reductase: ghrB.
- 2-Dehydro-3-deoxy-D-gluconate <=> (4S)-4,6-Dihydroxy-2,5-dioxohexanoate. 2-Dehydro-3-deoxy-D-gluconate + NAD+ <=> (4S)-4,6-Dihydroxy-2,5-dioxohexanoate + NADH + H+ (R01542, EC 1.1.1.127). Catalysed by 2-dehydro-3-deoxy-D-gluconate 5-dehydrogenase: kduD (AAHF05_18350).
- L-Aspartate 4-semialdehyde <=> (2S,4S)-4-Hydroxy-2,3,4,5-tetrahydrodipicolinate. L-Aspartate 4-semialdehyde + Pyruvate <=> (2S,4S)-4-Hydroxy-2,3,4,5-tetrahydrodipicolinate + H2O (R10147, EC 4.3.3.7). Catalysed by 4-hydroxy-tetrahydrodipicolinate synthase: dapA (AAHF05_16390).
- L-2,4-Diaminobutanoate <=> 1,3-Diaminopropane. L-2,4-Diaminobutanoate <=> 1,3-Diaminopropane + CO2 (R07650, EC 4.1.1.86). Catalysed by L-2,4-diaminobutyrate decarboxylase: AAHF05_14735.
- 2-Oxohept-3-enedioate <=> 2,4-Dihydroxyhept-2-enedioate. 2-Oxohept-3-enedioate + H2O <=> 2,4-Dihydroxyhept-2-enedioate (R04132, EC 4.2.1.-). Catalysed by 2-oxo-hept-3-ene-1,7-dioate hydratase: hpaH (AAHF05_02835).
- 3-Hydroxypimeloyl-CoA <=> 3-Oxopimeloyl-CoA. 3-Hydroxypimeloyl-CoA + NAD+ <=> 3-Oxopimeloyl-CoA + NADH + H+ (R05305, EC 1.1.1.35). Catalysed by 3-hydroxyacyl-CoA dehydrogenase / enoyl-CoA hydratase / 3-hydroxybutyryl-CoA epimerase: fadJ; 3-hydroxyacyl-CoA dehydrogenase / enoyl-CoA hydratase / 3-hydroxybutyryl-CoA epimerase / enoyl-CoA isomerase: fadB.
- 3-Oxopimeloyl-CoA <=> Glutaryl-CoA. 3-Oxopimeloyl-CoA + CoA <=> Glutaryl-CoA + Acetyl-CoA (R05586, EC 2.3.1.16). Catalysed by acetyl-CoA acyltransferase: fadI, fadA.
- 5-Hydroxyisourate <=> 5-Hydroxy-2-oxo-4-ureido-2,5-dihydro-1H-imidazole-5-carboxylate. 5-Hydroxyisourate + H2O <=> 5-Hydroxy-2-oxo-4-ureido-2,5-dihydro-1H-imidazole-5-carboxylate (R06601, EC 3.5.2.17). Catalysed by 5-hydroxyisourate hydrolase: uraH (AAHF05_00270), uraH (AAHF05_07845).
- 5-Hydroxy-2-oxo-4-ureido-2,5-dihydro-1H-imidazole-5-carboxylate <=> (S)-Allantoin. 5-Hydroxy-2-oxo-4-ureido-2,5-dihydro-1H-imidazole-5-carboxylate <=> (S)-Allantoin + CO2 (R06604, EC 4.1.1.97). Catalysed by 2-oxo-4-hydroxy-4-carboxy-5-ureidoimidazoline decarboxylase: uraD (AAHF05_07840).
- (S)-Allantoin <=> Allantoate. (S)-Allantoin + H2O <=> Allantoate (R02425, EC 3.5.2.5). Catalysed by allantoinase: puuE (AAHF05_07870).
- Urea <=> HCO3- + Ammonia. Urea + 2 H2O <=> HCO3- + 2 Ammonia (R13420, EC 3.5.1.5). Catalysed by urease subunit alpha: ureC (AAHF05_19330); urease subunit beta: AAHF05_19325; urease subunit gamma: AAHF05_19320.
- Ammonia <=> L-Glutamine. ATP + L-Glutamate + Ammonia <=> ADP + Orthophosphate + L-Glutamine (R00253, EC 6.3.1.2). Catalysed by glutamine synthetase: glnA (AAHF05_22150).
- Allantoate <=> (S)-Ureidoglycine. Allantoate + H2O <=> (S)-Ureidoglycine + Ammonia + CO2 (R02423, EC 3.5.3.9). Catalysed by allantoate deiminase: hpxK (AAHF05_07950).
- Urate <=> 5-Hydroxyisourate. Urate + NADH + H+ + Oxygen <=> 5-Hydroxyisourate + NAD+ + H2O (R09514, EC 1.14.13.113). Catalysed by FAD-dependent urate hydroxylase: hpxO (AAHF05_07835).
- Dimethyl sulfide <=> Dimethyl sulfoxide. Dimethyl sulfide + Menaquinone + H2O <=> Dimethyl sulfoxide + Menaquinol (R09501, EC 1.8.5.3). Catalysed by anaerobic dimethyl sulfoxide reductase subunit A: dmsA (AAHF05_07215); anaerobic dimethyl sulfoxide reductase subunit C: AAHF05_07225.
- 3'-Phosphoadenylyl sulfate <=> Adenylyl sulfate. 3'-Phosphoadenylyl sulfate + H2O <=> Adenylyl sulfate + Orthophosphate (R00508, EC 3.1.3.7). Catalysed by 3'(2'), 5'-bisphosphate nucleotidase: cysQ (AAHF05_02235).
- O-Succinyl-L-homoserine + Hydrogen sulfide <=> L-Homocysteine + Succinate (R01288, EC 2.5.1.48). Catalysed by cystathionine gamma-synthase: metB (AAHF05_21870).
- Thiosulfate <=> Sulfite. Thiosulfate + Cyanide ion <=> Sulfite + Thiocyanate (R01931, EC 2.8.1.1). Catalysed by thiosulfate/3-mercaptopyruvate sulfurtransferase: sseA (AAHF05_16720); thiosulfate sulfurtransferase: glpE (AAHF05_20965).
- Carbamoyl phosphate <=> Ammonia + CO2. ATP + Ammonia + HCO3- <=> ADP + Carbamoyl phosphate + H2O (R00150, EC 2.7.2.2). Catalysed by carbamate kinase: arcC (AAHF05_02470), AAHF05_17400.
- D-Glucose 1-phosphate <=> UDP-glucose. UTP + D-Glucose 1-phosphate <=> Diphosphate + UDP-glucose (R00289, EC 2.7.7.9). Catalysed by UTP--glucose-1-phosphate uridylyltransferase: galU (AAHF05_12360), galF (AAHF05_14445).
- UDP-glucose <=> UDP-glucuronate. UDP-glucose + H2O + 2 NAD+ <=> UDP-glucuronate + 2 NADH + 2 H+ (R00286, EC 1.1.1.22). Catalysed by UDPglucose 6-dehydrogenase: ugd (AAHF05_14355).
- O-Phospho-L-serine <=> L-Serine. O-Phospho-L-serine + H2O <=> L-Serine + Orthophosphate (R00582, EC 3.1.3.3). Catalysed by phosphoserine phosphatase: serB (AAHF05_03100).
- (R)-Lactate <=> Pyruvate. (R)-Lactate + NAD+ <=> Pyruvate + NADH + H+ (R00704, EC 1.1.1.28). Catalysed by D-lactate dehydrogenase (quinone): dld (AAHF05_14830); D-lactate dehydrogenase: AAHF05_10285.
- Ethanol <=> Acetaldehyde. Ethanol + NADP+ <=> Acetaldehyde + NADPH + H+ (R00746, EC 1.1.1.2). Catalysed by alcohol/geraniol dehydrogenase (NADP+): AAHF05_20100.
- Ethanol <=> Acetaldehyde. Ethanol + NAD+ <=> Acetaldehyde + NADH + H+ (R00754, EC 1.1.1.1). Catalysed by S-(hydroxymethyl)glutathione dehydrogenase / alcohol dehydrogenase: AAHF05_10725, AAHF05_23085; acetaldehyde dehydrogenase / alcohol dehydrogenase: adhE; alcohol dehydrogenase, propanol-preferring: adhP (AAHF05_11400); alcohol dehydrogenase: yiaY (AAHF05_00755).
- D-Fructose 1-phosphate <=> Glycerone phosphate. D-Fructose 1-phosphate <=> Glycerone phosphate + D-Glyceraldehyde (R02568, EC 4.1.2.13). Catalysed by fructose-bisphosphate aldolase, class II: AAHF05_01690, fbaA; fructose-bisphosphate aldolase, class I: fbaB.
- D-Glucose 1-phosphate <=> alpha-D-Glucose. D-Glucose 1-phosphate + H2O <=> alpha-D-Glucose + Orthophosphate (R00947, EC 3.1.3.10). Catalysed by glucose-1-phosphatase: agp (AAHF05_07985); glucose-1-phosphatase: yihX (AAHF05_22115).
- alpha-D-Glucose <=> beta-D-Glucose (R01602, EC 5.1.3.3). Catalysed by aldose 1-epimerase: galM (AAHF05_06325).
- beta-D-Glucose <=> beta-D-Glucose 6-phosphate. ATP + beta-D-Glucose <=> ADP + beta-D-Glucose 6-phosphate (R01600, EC 2.7.1.2). Catalysed by glucokinase: glk (AAHF05_16055).
- alpha-D-Glucose <=> alpha-D-Glucose 6-phosphate. ATP + alpha-D-Glucose <=> ADP + alpha-D-Glucose 6-phosphate (R01786, EC 2.7.1.2). Catalysed by glucokinase: glk.
- D-Glucose 1-phosphate <=> alpha-D-Glucose 6-phosphate (R00959, EC 5.4.2.2). Catalysed by phosphoglucomutase: pgm (AAHF05_06050).
- Butanal <=> Butanoyl-CoA. Butanal + CoA + NAD+ <=> Butanoyl-CoA + NADH + H+ (R01172, EC 1.2.1.10). Catalysed by acetaldehyde dehydrogenase / alcohol dehydrogenase: adhE.
- myo-Inositol <=> 2,4,6/3,5-Pentahydroxycyclohexanone. myo-Inositol + NAD+ <=> 2,4,6/3,5-Pentahydroxycyclohexanone + NADH + H+ (R01183, EC 1.1.1.18). Catalysed by myo-inositol 2-dehydrogenase / D-chiro-inositol 1-dehydrogenase: iolG (AAHF05_16535).
- 2,4,6/3,5-Pentahydroxycyclohexanone <=> 3D-3,5/4-Trihydroxycyclohexane-1,2-dione. 2,4,6/3,5-Pentahydroxycyclohexanone <=> 3D-3,5/4-Trihydroxycyclohexane-1,2-dione + H2O (R02782, EC 4.2.1.44). Catalysed by inosose dehydratase: iolE (AAHF05_16505).
- 3D-3,5/4-Trihydroxycyclohexane-1,2-dione <=> 5-Deoxy-D-glucuronate. 3D-3,5/4-Trihydroxycyclohexane-1,2-dione + H2O <=> 5-Deoxy-D-glucuronate (R08603, EC 3.7.1.22). Catalysed by 3D-(3,5/4)-trihydroxycyclohexane-1,2-dione acylhydrolase (decyclizing): iolD (AAHF05_16540).
- 5-Deoxy-D-glucuronate <=> 2-Deoxy-5-keto-D-gluconic acid (R08503, EC 5.3.1.30). Catalysed by 5-deoxy-glucuronate isomerase: iolB (AAHF05_16500).
- 2-Deoxy-5-keto-D-gluconic acid <=> 2-Deoxy-5-keto-D-gluconic acid 6-phosphate. 2-Deoxy-5-keto-D-gluconic acid + ATP <=> 2-Deoxy-5-keto-D-gluconic acid 6-phosphate + ADP (R05661, EC 2.7.1.92). Catalysed by 5-dehydro-2-deoxygluconokinase: iolC (AAHF05_16510).
- Benzoyl phosphate <=> Benzoate. Benzoyl phosphate + H2O <=> Benzoate + Orthophosphate (R01421, EC 3.6.1.7). Catalysed by acylphosphatase: yccX (AAHF05_07545).
- D-Glucuronate <=> D-Fructuronate (R01482, EC 5.3.1.12). Catalysed by glucuronate isomerase: uxaC.
- Pyridoxine <=> Pyridoxal. Pyridoxine + NADP+ <=> Pyridoxal + NADPH + H+ (R01708, EC 1.1.1.65). Catalysed by pyridoxine 4-dehydrogenase: AAHF05_09890.
- Pyridoxamine <=> Pyridoxal. Pyridoxamine + H2O + Oxygen <=> Pyridoxal + Ammonia + Hydrogen peroxide (R01710, EC 1.4.3.5). Catalysed by pyridoxamine 5'-phosphate oxidase: pdxH (AAHF05_09675).
- Pyridoxine <=> Pyridoxal. Pyridoxine + Oxygen <=> Pyridoxal + Hydrogen peroxide (R01711, EC 1.4.3.5). Catalysed by pyridoxamine 5'-phosphate oxidase: pdxH.
- L-Homoserine <=> O-Phospho-L-homoserine. ATP + L-Homoserine <=> ADP + O-Phospho-L-homoserine (R01771, EC 2.7.1.39). Catalysed by homoserine kinase: thrB (AAHF05_03200).
- O-Phospho-L-homoserine <=> L-Threonine. O-Phospho-L-homoserine + H2O <=> L-Threonine + Orthophosphate (R01466, EC 4.2.3.1). Catalysed by threonine synthase: thrC (AAHF05_03205).
- L-Threonine <=> Glycine. L-Threonine <=> Glycine + Acetaldehyde (R00751, EC 4.1.2.48). Catalysed by threonine aldolase: ltaE (AAHF05_07095).
- L-Homoserine <=> L-Aspartate 4-semialdehyde. L-Homoserine + NAD+ <=> L-Aspartate 4-semialdehyde + NADH + H+ (R01773, EC 1.1.1.3). Catalysed by bifunctional aspartokinase / homoserine dehydrogenase 1: thrA; bifunctional aspartokinase / homoserine dehydrogenase 2: AAHF05_21865.
- L-Homoserine <=> L-Aspartate 4-semialdehyde. L-Homoserine + NADP+ <=> L-Aspartate 4-semialdehyde + NADPH + H+ (R01775, EC 1.1.1.3). Catalysed by bifunctional aspartokinase / homoserine dehydrogenase 1: thrA; bifunctional aspartokinase / homoserine dehydrogenase 2: AAHF05_21865.
- L-Homoserine <=> O-Succinyl-L-homoserine. Succinyl-CoA + L-Homoserine <=> CoA + O-Succinyl-L-homoserine (R01777, EC 2.3.1.46). Catalysed by homoserine O-succinyltransferase/O-acetyltransferase: metA (AAHF05_01210).
- Pectin <=> Pectate. Pectin + n H2O <=> n Methanol + Pectate (R02362, EC 3.1.1.11). Catalysed by pectinesterase: AAHF05_06385.
- D-Mannonate <=> D-Fructuronate. D-Mannonate + NAD+ <=> D-Fructuronate + NADH + H+ (R02454, EC 1.1.1.57). Catalysed by fructuronate reductase: AAHF05_10230.
- 4-Hydroxyphenylacetate <=> 3,4-Dihydroxyphenylacetate. 4-Hydroxyphenylacetate + Oxygen + NADH + H+ <=> 3,4-Dihydroxyphenylacetate + NAD+ + H2O (R02698, EC 1.14.14.9). Catalysed by 4-hydroxyphenylacetate 3-monooxygenase: hpaB (AAHF05_02815); flavin reductase (NADH): AAHF05_02810.
- N-Succinyl-LL-2,6-diaminoheptanedioate <=> LL-2,6-Diaminoheptanedioate. N-Succinyl-LL-2,6-diaminoheptanedioate + H2O <=> Succinate + LL-2,6-Diaminoheptanedioate (R02734, EC 3.5.1.18). Catalysed by succinyl-diaminopimelate desuccinylase: dapE (AAHF05_16355).
- LL-2,6-Diaminoheptanedioate <=> meso-2,6-Diaminoheptanedioate (R02735, EC 5.1.1.7). Catalysed by diaminopimelate epimerase: dapF (AAHF05_21500).
- meso-2,6-Diaminoheptanedioate <=> L-Lysine. meso-2,6-Diaminoheptanedioate <=> L-Lysine + CO2 (R00451, EC 4.1.1.20). Catalysed by diaminopimelate decarboxylase: lysA (AAHF05_18315).
- Oxamate + Carbamoyl phosphate <=> Oxalureate. Carbamoyl phosphate + Oxamate <=> Orthophosphate + Oxalureate (R02937, EC 2.1.3.5). Catalysed by oxamate carbamoyltransferase: AAHF05_07905.
- D-Fructose <=> D-Fructose 1-phosphate. Protein N(pi)-phospho-L-histidine + D-Fructose <=> Protein histidine + D-Fructose 1-phosphate (R03232, EC 2.7.1.202). Catalysed by fructose PTS system EIIBC or EIIC component: fruA (AAHF05_14955).
- Geraniol <=> Geranial. Geraniol + NADP+ <=> Geranial + NADPH + H+ (R03581, EC 1.1.1.183). Catalysed by alcohol/geraniol dehydrogenase (NADP+): AAHF05_20100.
- 7-Methyl-3-oxo-6-octenoyl-CoA <=> 5-Methylhex-4-enoyl-CoA + Acetyl-CoA. 7-Methyl-3-oxo-6-octenoyl-CoA + CoA <=> 5-Methylhex-4-enoyl-CoA + Acetyl-CoA (R08091, EC 2.3.1.16). Catalysed by acetyl-CoA acyltransferase: fadI, fadA.
- (2E)-5-Methylhexa-2,4-dienoyl-CoA <=> 3-Hydroxy-5-methylhex-4-enoyl-CoA. (2E)-5-Methylhexa-2,4-dienoyl-CoA + H2O <=> 3-Hydroxy-5-methylhex-4-enoyl-CoA (R08093, EC 4.2.1.17). Catalysed by enoyl-CoA hydratase: paaF; 3-hydroxyacyl-CoA dehydrogenase / enoyl-CoA hydratase / 3-hydroxybutyryl-CoA epimerase: fadJ; 3-hydroxyacyl-CoA dehydrogenase / enoyl-CoA hydratase / 3-hydroxybutyryl-CoA epimerase / enoyl-CoA isomerase: fadB.
- 3-Hydroxy-5-methylhex-4-enoyl-CoA <=> 5-Methyl-3-oxo-4-hexenoyl-CoA. 3-Hydroxy-5-methylhex-4-enoyl-CoA + NAD+ <=> 5-Methyl-3-oxo-4-hexenoyl-CoA + NADH + H+ (R08094, EC 1.1.1.35). Catalysed by 3-hydroxyacyl-CoA dehydrogenase / enoyl-CoA hydratase / 3-hydroxybutyryl-CoA epimerase: fadJ; 3-hydroxyacyl-CoA dehydrogenase / enoyl-CoA hydratase / 3-hydroxybutyryl-CoA epimerase / enoyl-CoA isomerase: fadB.
- 5-Methyl-3-oxo-4-hexenoyl-CoA <=> 3-Methylcrotonyl-CoA. 5-Methyl-3-oxo-4-hexenoyl-CoA + CoA <=> 3-Methylcrotonyl-CoA + Acetyl-CoA (R08095, EC 2.3.1.16). Catalysed by acetyl-CoA acyltransferase: fadI, fadA.
- 4-Hydroxyphenylglyoxylate <=> 4-Hydroxybenzaldehyde. 4-Hydroxyphenylglyoxylate <=> 4-Hydroxybenzaldehyde + CO2 (R02672, EC 4.1.1.7). Catalysed by benzoylformate decarboxylase: AAHF05_05515.
- O-Phospho-L-serine <=> 3-Phosphonooxypyruvate. O-Phospho-L-serine + 2-Oxoglutarate <=> 3-Phosphonooxypyruvate + L-Glutamate (R04173, EC 2.6.1.52). Catalysed by phosphoserine aminotransferase: serC (AAHF05_07265).
- 2,3,4,5-Tetrahydrodipicolinate <=> (2S,4S)-4-Hydroxy-2,3,4,5-tetrahydrodipicolinate. 2,3,4,5-Tetrahydrodipicolinate + NAD+ + H2O <=> (2S,4S)-4-Hydroxy-2,3,4,5-tetrahydrodipicolinate + NADH + H+ (R04198, EC 1.17.1.8). Catalysed by 4-hydroxy-tetrahydrodipicolinate reductase: dapB (AAHF05_03340).
- 2,3,4,5-Tetrahydrodipicolinate <=> (2S,4S)-4-Hydroxy-2,3,4,5-tetrahydrodipicolinate. 2,3,4,5-Tetrahydrodipicolinate + NADP+ + H2O <=> (2S,4S)-4-Hydroxy-2,3,4,5-tetrahydrodipicolinate + NADPH + H+ (R04199, EC 1.17.1.8). Catalysed by 4-hydroxy-tetrahydrodipicolinate reductase: dapB.
- Protoanemonin <=> cis-Acetylacrylate. Protoanemonin + H2O <=> cis-Acetylacrylate (R05510, EC 3.1.1.45). Catalysed by carboxymethylenebutenolidase: AAHF05_21410.
- 2,3,4,5-Tetrahydrodipicolinate <=> N-Succinyl-2-L-amino-6-oxoheptanedioate. Succinyl-CoA + 2,3,4,5-Tetrahydrodipicolinate + H2O <=> CoA + N-Succinyl-2-L-amino-6-oxoheptanedioate (R04365, EC 2.3.1.117). Catalysed by 2,3,4,5-tetrahydropyridine-2,6-dicarboxylate N-succinyltransferase: dapD (AAHF05_03960).
- N-Succinyl-LL-2,6-diaminoheptanedioate <=> N-Succinyl-2-L-amino-6-oxoheptanedioate. N-Succinyl-LL-2,6-diaminoheptanedioate + 2-Oxoglutarate <=> N-Succinyl-2-L-amino-6-oxoheptanedioate + L-Glutamate (R04475, EC 2.6.1.17). Catalysed by acetylornithine/N-succinyldiaminopimelate aminotransferase: AAHF05_20735.
- cis-4-Carboxymethylenebut-2-en-4-olide <=> 2-Maleylacetate. cis-4-Carboxymethylenebut-2-en-4-olide + H2O <=> 2-Maleylacetate (R03893, EC 3.1.1.45). Catalysed by carboxymethylenebutenolidase: AAHF05_21410.
- Chloroacetaldehyde <=> Chloroacetic acid. Chloroacetaldehyde + NAD+ + H2O <=> Chloroacetic acid + NADH + H+ (R05286, EC 1.2.1.3). Catalysed by aldehyde dehydrogenase (NAD+): AAHF05_02690.
- trans-3-Chloro-2-propene-1-ol <=> trans-3-Chloroallyl aldehyde. trans-3-Chloro-2-propene-1-ol + NAD+ <=> trans-3-Chloroallyl aldehyde + NADH + H+ (R05233, EC 1.1.1.1). Catalysed by S-(hydroxymethyl)glutathione dehydrogenase / alcohol dehydrogenase: AAHF05_10725, AAHF05_23085; acetaldehyde dehydrogenase / alcohol dehydrogenase: adhE; alcohol dehydrogenase, propanol-preferring: adhP; alcohol dehydrogenase: yiaY.
- trans-3-Chloroallyl aldehyde <=> trans-3-Chloroacrylic acid. trans-3-Chloroallyl aldehyde + H2O <=> trans-3-Chloroacrylic acid + 2 H+ (R05237, EC 1.2.1.3). Catalysed by aldehyde dehydrogenase (NAD+): AAHF05_02690.
- cis-3-Chloro-2-propene-1-ol <=> cis-3-Chloroallyl aldehyde. cis-3-Chloro-2-propene-1-ol + NAD+ <=> cis-3-Chloroallyl aldehyde + NADH + H+ (R05234, EC 1.1.1.1). Catalysed by S-(hydroxymethyl)glutathione dehydrogenase / alcohol dehydrogenase: AAHF05_10725, AAHF05_23085; acetaldehyde dehydrogenase / alcohol dehydrogenase: adhE; alcohol dehydrogenase, propanol-preferring: adhP; alcohol dehydrogenase: yiaY.
- cis-3-Chloroallyl aldehyde <=> cis-3-Chloroacrylic acid. cis-3-Chloroallyl aldehyde + H2O <=> cis-3-Chloroacrylic acid + 2 H+ (R05238, EC 1.2.1.3). Catalysed by aldehyde dehydrogenase (NAD+): AAHF05_02690.
- Phenylacetaldehyde <=> Phenylacetic acid. Phenylacetaldehyde + NAD+ + H2O <=> Phenylacetic acid + NADH + H+ (R02536, EC 1.2.1.39). Catalysed by phenylacetaldehyde dehydrogenase: AAHF05_10310.
- Benzoylacetyl-CoA <=> Benzoyl-CoA. Benzoylacetyl-CoA + CoA <=> Benzoyl-CoA + Acetyl-CoA (R05506, EC 2.3.1.16). Catalysed by acetyl-CoA acyltransferase: fadI, fadA.
- cis-2-Chloro-4-carboxymethylenebut-2-en-1,4-olide <=> 2-Chloromaleylacetate. cis-2-Chloro-4-carboxymethylenebut-2-en-1,4-olide + H2O <=> 2-Chloromaleylacetate (R05511, EC 3.1.1.45). Catalysed by carboxymethylenebutenolidase: AAHF05_21410.
- trans-4-Carboxymethylenebut-2-en-4-olide <=> 2-Maleylacetate. trans-4-Carboxymethylenebut-2-en-4-olide + H2O <=> 2-Maleylacetate (R06838, EC 3.1.1.45). Catalysed by carboxymethylenebutenolidase: AAHF05_21410.
- D-Mannonate <=> 2-Dehydro-3-deoxy-D-gluconate. D-Mannonate <=> 2-Dehydro-3-deoxy-D-gluconate + H2O (R05606, EC 4.2.1.8). Catalysed by mannonate dehydratase: uxuA (AAHF05_14985); mannonate dehydratase: manD (AAHF05_10215).
- 2,5-Dichloro-carboxymethylenebut-2-en-4-olide <=> 2,5-Dichloro-4-oxohex-2-enedioate. 2,5-Dichloro-carboxymethylenebut-2-en-4-olide + H2O <=> 2,5-Dichloro-4-oxohex-2-enedioate (R06835, EC 3.1.1.45). Catalysed by carboxymethylenebutenolidase: AAHF05_21410.
- 1-Hydroxymethylnaphthalene <=> 1-Naphthaldehyde. 1-Hydroxymethylnaphthalene + NAD+ <=> 1-Naphthaldehyde + NADH + H+ (R06917, EC 1.1.1.1). Catalysed by S-(hydroxymethyl)glutathione dehydrogenase / alcohol dehydrogenase: AAHF05_10725, AAHF05_23085; acetaldehyde dehydrogenase / alcohol dehydrogenase: adhE; alcohol dehydrogenase, propanol-preferring: adhP; alcohol dehydrogenase: yiaY.
- (2-Naphthyl)methanol <=> 2-Naphthaldehyde. (2-Naphthyl)methanol + NAD+ <=> 2-Naphthaldehyde + NADH + H+ (R06927, EC 1.1.1.1). Catalysed by S-(hydroxymethyl)glutathione dehydrogenase / alcohol dehydrogenase: AAHF05_10725, AAHF05_23085; acetaldehyde dehydrogenase / alcohol dehydrogenase: adhE; alcohol dehydrogenase, propanol-preferring: adhP; alcohol dehydrogenase: yiaY.
- alpha-Oxo-benzeneacetic acid <=> Benzaldehyde. alpha-Oxo-benzeneacetic acid <=> Benzaldehyde + CO2 (R01764, EC 4.1.1.7). Catalysed by benzoylformate decarboxylase: AAHF05_05515.
- Trinitrotoluene <=> 4-Hydroxylamino-2,6-dinitrotoluene. Trinitrotoluene + 2 NADPH + 2 H+ <=> 4-Hydroxylamino-2,6-dinitrotoluene + 2 NADP+ + H2O (R08014, EC 1.-.-.-). Catalysed by nitroreductase: nfsA (AAHF05_06885); nitroreductase / dihydropteridine reductase: nfsB (AAHF05_05340).
- Trinitrotoluene <=> 4-Hydroxylamino-2,6-dinitrotoluene. Trinitrotoluene + 2 NADH + 2 H+ <=> 4-Hydroxylamino-2,6-dinitrotoluene + 2 NAD+ + H2O (R08017, EC 1.-.-.-). Catalysed by nitroreductase: nfsA; nitroreductase / dihydropteridine reductase: nfsB.
- Trinitrotoluene <=> 2-Hydroxylamino-4,6-dinitrotoluene. Trinitrotoluene + 2 NADH + 2 H+ <=> 2-Hydroxylamino-4,6-dinitrotoluene + 2 NAD+ + H2O (R08042, EC 1.-.-.-). Catalysed by nitroreductase: nfsA; nitroreductase / dihydropteridine reductase: nfsB.
- Nerol <=> cis-Citral. Nerol + NADP+ <=> cis-Citral + NADPH + H+ (R08083, EC 1.1.1.183). Catalysed by alcohol/geraniol dehydrogenase (NADP+): AAHF05_20100.
- 5-Fluoromuconolactone <=> 2-Maleylacetate. 5-Fluoromuconolactone + H2O <=> 2-Maleylacetate + Hydrofluoric acid (R08120, EC 3.1.1.45). Catalysed by carboxymethylenebutenolidase: AAHF05_21410.
- 4-Fluoromuconolactone <=> 2-Maleylacetate. 4-Fluoromuconolactone + H2O <=> 2-Maleylacetate + Hydrofluoric acid (R08121, EC 3.1.1.45). Catalysed by carboxymethylenebutenolidase: AAHF05_21410.
- 2,3,5-Trichlorodienelactone <=> 2,3,5-Trichloromaleylacetate. 2,3,5-Trichlorodienelactone + H2O <=> 2,3,5-Trichloromaleylacetate (R09136, EC 3.1.1.45). Catalysed by carboxymethylenebutenolidase: AAHF05_21410.
- 3-Chloro-2-methyldienelactone <=> 3-Chloro-2-methylmaleylacetate. 3-Chloro-2-methyldienelactone + H2O <=> 3-Chloro-2-methylmaleylacetate (R09220, EC 3.1.1.45). Catalysed by carboxymethylenebutenolidase: AAHF05_21410.
- 2-Chloro-5-methyl-cis-dienelactone <=> 2-Chloro-5-methylmaleylacetate. 2-Chloro-5-methyl-cis-dienelactone + H2O <=> 2-Chloro-5-methylmaleylacetate (R09222, EC 3.1.1.45). Catalysed by carboxymethylenebutenolidase: AAHF05_21410.
- 1D-chiro-Inositol <=> 1-Keto-D-chiro-inositol. 1D-chiro-Inositol + NAD+ <=> 1-Keto-D-chiro-inositol + NADH + H+ (R09951, EC 1.1.1.369). Catalysed by myo-inositol 2-dehydrogenase / D-chiro-inositol 1-dehydrogenase: iolG.
- Methanesulfonic acid <=> Sulfite. Methanesulfonic acid + Reduced FMN + Oxygen <=> FMN + Sulfite + H2O + Formaldehyde (R10206, EC 1.14.14.34, 1.14.14.5). Catalysed by FMN reductase: ssuE (AAHF05_07415); alkanesulfonate monooxygenase: ssuD (AAHF05_07405).
- Oxamate <=> Ammonia + Oxalate. Oxamate + H2O <=> Oxalate + Ammonia (R11617, EC 3.5.1.126). Catalysed by oxamate amidohydrolase: hpxW (AAHF05_07915).
- 3,24-Dioxocholest-4-en-26-oyl-CoA <=> 3-Oxochol-4-en-24-oyl-CoA. 3,24-Dioxocholest-4-en-26-oyl-CoA + CoA <=> 3-Oxochol-4-en-24-oyl-CoA + Propanoyl-CoA (R13467, EC 2.3.1.16). Catalysed by acetyl-CoA acyltransferase: fadI, fadA.
- 3,22-Dioxochol-4-en-24-oyl-CoA <=> 3-Oxopregnene-20-carboxyl-CoA. 3,22-Dioxochol-4-en-24-oyl-CoA + CoA <=> 3-Oxopregnene-20-carboxyl-CoA + Acetyl-CoA (R13471, EC 2.3.1.16). Catalysed by acetyl-CoA acyltransferase: fadI, fadA.
- 3-[(3aS,4S,5R,7aS)-5-Hydroxy-7a-methyl-1-oxooctahydro-1H-inden-4-yl]-3-oxopropanoyl-CoA <=> (3aS,4S,5R,7aS)-5-Hydroxy-7a-methyl-1-oxooctahydro-1H-indene-4-carboxyl-CoA + Acetyl-CoA. 3-[(3aS,4S,5R,7aS)-5-Hydroxy-7a-methyl-1-oxooctahydro-1H-inden-4-yl]-3-oxopropanoyl-CoA + CoA <=> (3aS,4S,5R,7aS)-5-Hydroxy-7a-methyl-1-oxooctahydro-1H-indene-4-carboxyl-CoA + Acetyl-CoA (R13479, EC 2.3.1.16). Catalysed by acetyl-CoA acyltransferase: fadI, fadA.
- 9-Carboxy-6-methyl-3,7-dioxononanoyl-CoA <=> 7-Carboxy-4-methyl-5-oxoheptanoyl-CoA. 9-Carboxy-6-methyl-3,7-dioxononanoyl-CoA + CoA <=> 7-Carboxy-4-methyl-5-oxoheptanoyl-CoA + Acetyl-CoA (R13483, EC 2.3.1.16). Catalysed by acetyl-CoA acyltransferase: fadI, fadA.

Other genes on the map
- kduI (AAHF05_18355): (GenBank) 5-dehydro-4-deoxy-D-glucuronate isomerase [K01815; EC 5.3.1.17]
- fdx (AAHF05_16740): ferredoxin, 2Fe-2S [K04755]
- AAHF05_06180: cupin domain-containing protein [K26933; EC 4.2.99.25]

The pathway described above: Microbial metabolism in diverse environments - Enterobacter adelaidei
KEGG pathway eax01120

Modules complete in this genome
- Pentose phosphate pathway (Pentose phosphate cycle) (M00004)
- Pentose phosphate pathway, oxidative phase, glucose-6P => ribulose-5P (M00006)
- Pentose phosphate pathway, non-oxidative phase, fructose-6P => ribose-5P (M00007)
- Entner-Doudoroff pathway, glucose-6P => glyceraldehyde-3P + pyruvate (M00008)
- Assimilatory sulfate reduction, sulfate => H2S (M00176)
- Homoprotocatechuate degradation, homoprotocatechuate => 2-oxohept-3-enedioate (M00533)
- Ascorbate degradation, ascorbate => D-xylulose-5P (M00550)
- Dissimilatory nitrate reduction, nitrate => ammonia (M00530)
- Galacturonate degradation, bacteria, galacturonate => pyruvate + glyceraldehyde-3P (M00631)
- Phosphate acetyltransferase-acetate kinase pathway, acetyl-CoA => acetate (M00579)
- CAM (Crassulacean acid metabolism), dark (M00168)
- Phenylacetate degradation, phenylaxetate => acetyl-CoA/succinyl-CoA (M00878)
